One subsystem of Path2Models BMID000000142346, a genome-scale metabolic model of Alteromonas macleodii ATCC 27126: 3 reactions and 3 genes.
The model assigns no subsystems; reactions are grouped by the KEGG pathway of their KEGG reaction, so a group may be only a fragment of its pathway. Arrows are two-way because the pipeline did not curate directions.

1. R08042, EC 1.-.-.-
   H2O + 2-hydroxylamino-4,6-dinitrotoluene + 2 NAD(+) <-> 2 H(+) + 2 NADH(2-) + 2,4,6-trinitrotoluene  (intracellular)
   Genes: MASE_03480 or MASE_05450 or MASE_14935

2. R08017, EC 1.-.-.-
   2 H(+) + 2 NADH(2-) + 2,4,6-trinitrotoluene <-> 4-hydroxylamino-2,6-dinitrotoluene + H2O + 2 NAD(+)  (intracellular)
   Genes: MASE_03480 or MASE_05450 or MASE_14935

3. R08014, EC 1.-.-.-, 1.7.1.-
   2 H(+) + 2,4,6-trinitrotoluene + 2 NADPH <-> 4-hydroxylamino-2,6-dinitrotoluene + H2O + 2 NADP(+)  (intracellular)
   Genes: MASE_03480 or MASE_05450 or MASE_14935

Genes: MASE_03480, MASE_05450, MASE_14935

Subsystem: Nitrotoluene degradation